One subsystem of GCA_000742135.1 (dienerlab/2026_strain_course), a genome-scale metabolic model of an organism or community that the file does not name: 3 reactions and 11 genes.

reaction | equation | compartment | EC | gene rule | PMID
3-Oxopropanoate:NAD+ oxidoreductase (decarboxylating, CoA-acetylating) | NAD + CoA + 3-Oxopropanoate → CO2 + NADH + Acetyl-CoA | cytosol | 1.2.1.18 | KN046818_1_1027 or KN046818_1_1071 or KN046818_1_1497 or KN046818_1_1904 or KN046818_1_2089 or KN046818_1_2340 or KN046818_1_2345 or KN046818_1_3591 or KN046818_1_4136 or KN046818_1_706 or KN046818_1_84 | -
3-Oxopropanoate:NADP+ oxidoreductase (decarboxylating, CoA-acetylating) | NADP + CoA + 3-Oxopropanoate → CO2 + NADPH + Acetyl-CoA | cytosol | 1.2.1.18 | KN046818_1_1027 or KN046818_1_1071 or KN046818_1_1497 or KN046818_1_1904 or KN046818_1_2089 or KN046818_1_2340 or KN046818_1_2345 or KN046818_1_3591 or KN046818_1_4136 or KN046818_1_706 or KN046818_1_84 | -
3-oxopropanoate:NADP+ oxidoreductase (CoA-malonylating) | NADP + CoA + 3-Oxopropanoate ⇌ H+ + NADPH + Malonyl-CoA | cytosol | 1.2.1.18 | KN046818_1_1027 or KN046818_1_1071 or KN046818_1_1497 or KN046818_1_1904 or KN046818_1_2089 or KN046818_1_2340 or KN046818_1_2345 or KN046818_1_3591 or KN046818_1_4136 or KN046818_1_706 or KN046818_1_84 | -

Genes: KN046818_1_1027, KN046818_1_1071, KN046818_1_1497, KN046818_1_1904, KN046818_1_2089, KN046818_1_2340, KN046818_1_2345, KN046818_1_3591, KN046818_1_4136, KN046818_1_706, KN046818_1_84

Subsystem: beta-alanine degradation II